C_scindens_ATCC35704 (cumbof/muODE): glycogen biosynthesis III (from alpha-maltose 1-phosphate)
Organism: an organism or community that the file does not name
7 reactions and 4 genes.

- Glucose-1-phosphate <=> D-glucose-6-phosphate in the cytosol. alpha-D-Glucose 1-phosphate 1,6-phosphomutase (EC 5.4.2.2), encoded by CP036170_1_1251.
- Ribose 1-phosphate <=> ribose-5-phosphate in the cytosol. D-Ribose 1,5-phosphomutase (EC 5.4.2.2), encoded by CP036170_1_1251 or CP036170_1_2435.
- alpha-D-Hexose 1-phosphate <=> alpha-D-Hexose 6-phosphate in the cytosol. alpha-D-Hexose 1-phosphate 1,6-phosphomutase (EC 5.4.2.2), encoded by CP036170_1_1251.
- branching glycogen => Glycogen in the cytosol. 1,4-alpha-glucan branching enzyme (glycogen -> bglycogen) (EC 2.4.1.18), encoded by CP036170_1_3287 or CP036170_1_962.
- Amylose <=> Glycogen in the cytosol. 1,4-alpha-glucan branching enzyme (EC 2.4.1.18), encoded by CP036170_1_3287 or CP036170_1_962.
- Glucose-1-phosphate <=> beta-D-Glucose 6-phosphate in the cytosol. alpha-D-glucose 1,6-phosphomutase (EC 5.4.2.2), encoded by CP036170_1_1251.
- Ribose 1-phosphate <=> alpha-D-Ribose 5-phosphate in the cytosol. D-Ribose 1,5-phosphomutase (EC 5.4.2.2), encoded by CP036170_1_1251 or CP036170_1_2435.

Genes: CP036170_1_1251, CP036170_1_2435, CP036170_1_3287, CP036170_1_962